Cardiolipin Biosynthesis CL(8:0/10:0/i-14:0/18:0) (SMP0306607)

Organism: Mus musculus
Category: Metabolite Pathway / Metabolic

Description:
Cardiolipin (CL) is an important component of the inner mitochondrial membrane where it constitutes about 20% of the total lipid composition. It is essential for the optimal function of numerous enzymes that are involved in mitochondrial energy metabolism (Wikipedia). Cardiolipin biosynthesis occurs mainly in the mitochondria, but there also exists an alternative synthesis route for CDP-diacylglycerol that takes place in the endoplasmic reticulum. This second route may supplement this pathway. All membrane-localized enzymes are coloured dark green in the image. First, dihydroxyacetone phosphate (or glycerone phosphate) from glycolysis is used by the cytosolic enzyme glycerol-3-phosphate dehydrogenase [NAD(+)] to synthesize sn-glycerol 3-phosphate. Second, the mitochondrial outer membrane enzyme glycerol-3-phosphate acyltransferase esterifies an acyl-group to the sn-1 position of sn-glycerol 3-phosphate to form 1-acyl-sn-glycerol 3-phosphate (lysophosphatidic acid or LPA). Third, the enzyme 1-acyl-sn-glycerol-3-phosphate acyltransferase converts LPA into phosphatidic acid (PA or 1,2-diacyl-sn-glycerol 3-phosphate) by esterifying an acyl-group to the sn-2 position of the glycerol backbone. PA is then transferred to the inner mitochondrial membrane to continue cardiolipin synthesis. Fourth, magnesium-dependent phosphatidate cytidylyltransferase catalyzes the conversion of PA into CDP-diacylglycerol. Fifth, CDP-diacylglycerol--glycerol-3-phosphate 3-phosphatidyltransferase synthesizes phosphatidylglycerophosphate (PGP). Sixth, phosphatidylglycerophosphatase and protein-tyrosine phosphatase dephosphorylates PGP to form phosphatidylglycerol (PG). Last, cardiolipin synthase catalyzes the synthesis of cardiolipin by transferring a phosphatidyl group from a second CDP-diacylglycerol to PG. It requires a divalent metal cation cofactor.

References:
PMID 3027100, PMID 3755721, PMID 3015943, PMID 1721057, PMID 16682971, PMID 16141072